Amino sugar and nucleotide sugar metabolism in Campylobacter jejuni
Subsystem of 2572075.3 (emmamglass/PATHGENN), a genome-scale metabolic model of Campylobacter jejuni. It holds 19 reactions and 20 genes.
The model file names no subsystems; reactions are grouped by the subsystem or pathway that their identifiers have in BiGG, VMH, KEGG or MetaCyc, so a group may be only a fragment of its pathway.
Identifiers like esl:O3K_09230 are KEGG genes, often of other species, which seem to stand in for this genome's matching genes.

1. phosphoenolpyruvate:N-acetyl-D-mannosamine C-(1-carboxyvinyl)transferase (phosphate-hydrolysing, 2-carboxy-2-oxoethyl-forming), EC 2.5.1.56
   N-Acetyl-D-mannosamine + H2O + Phosphoenolpyruvate → 5-acetamido-3,5-dideoxy-D-glycero-beta-D-galacto-non-2-ulopyranosonate + Phosphate  (cytosol)
   Genes: esl:O3K_09230 or cjw:PJ18_05655

2. CTP:N-acetylneuraminate cytidylyltransferase, EC 2.7.7.43
   5-acetamido-3,5-dideoxy-D-glycero-beta-D-galacto-non-2-ulopyranosonate + CTP → CMP-N-acetylneuraminate + PPi + H+  (cytosol)
   Genes: cji:CJSA_1085 or cje:Cj1143

3. Phosphoenolpyruvate:N-Acetyl-D-Mannosamine-6-Phosphate C-(1-Carboxyvinyl)Transferase (Phosphate-Hydrolysing, 2-Carboxy-2-Oxoethyl-Forming), EC 2.5.1.56, 2.5.1.57
   N-Acetylmannosamine 6-phosphate + H2O + Phosphoenolpyruvate → N-Acetylneuraminate 9-phosphate + Phosphate  (cytosol)
   Genes: esl:O3K_09230 or cjw:PJ18_05655

4. Ctp:N-Glycoloylneuraminate Cytidylyltransferase, EC 2.7.7.43
   NeuNGc + CTP → CMP-NeuNGc + PPi + H+  (cytosol)
   Genes: cji:CJSA_1085 or cje:Cj1143

5. Phosphoglucosamine Mutase, EC 5.4.2.10
   D-Glucosamine phosphate ⇌ D-Glucosamine1-phosphate  (cytosol)
   Genes: cjn:ICDCCJ07001_328

6. Glucosamine-1-Phosphate N-Acetyltransferase, EC 2.3.1.157
   D-Glucosamine1-phosphate + Acetyl-CoA → CoA + H+ + N-Acetyl-D-glucosamine1-phosphate  (cytosol)
   Genes: cjl:PJ17_03970

7. Udp-N-Acetylglucosamine Diphosphorylase, EC 2.7.7.23
   N-Acetyl-D-glucosamine1-phosphate + UTP ⇌ PPi + UDP-N-acetylglucosamine  (cytosol)
   Genes: cjl:PJ17_03970

8. Udp-N-Acetylglucosamine Hydro-Lyase (Inverting; Udp-2-Acetamido-2,6-Dideoxy-Beta-L-Arabino-Hexos-4-Ulose-Forming), EC 4.2.1.115
   UDP-N-acetylglucosamine → UDP-2-acetamido-2,6-dideoxy-beta-L-arabino-4-hexulose + H2O  (cytosol)
   Genes: cje:Cj1293 or samy:DB32_004138

9. Udp-4-Amino-4,6-Dideoxy-N-Acetyl-Beta-L-Altrosamine:2-Oxoglutarate Aminotransferase, EC 2.6.1.92
   UDP-2-acetamido-4-amino-2,4,6-trideoxy-beta-L-altrose + 2-Oxoglutarate ⇌ L-Glutamate + UDP-2-acetamido-2,6-dideoxy-beta-L-arabino-4-hexulose  (cytosol)
   Genes: psyt:DSAG12_01861 or cje:Cj1294

10. rxn07474, EC 2.6.1.87, 2.6.1.92
   UDP-L-Ara4O + L-Glutamate ⇌ UDP-L-Ara4N + 2-Oxoglutarate  (cytosol)
   Genes: hpak:JT17_03390 or arg:QT11_C0001G0506

11. Phosphoenolpyruvate:Udp-N-Acetyl-D-Glucosamine 1-Carboxyvinyl-Transferase, EC 2.5.1.7
   Phosphoenolpyruvate + UDP-N-acetylglucosamine → UDP-N-acetylglucosamine enolpyruvate + Phosphate  (cytosol)
   Genes: cje:Cj0858c

12. UDP-N-acetylmuramate:NADP+ oxidoreductase, EC 1.1.1.158, 1.3.1.98
   UDP-MurNAc + NADP ⇌ NADPH + H+ + UDP-N-acetylglucosamine enolpyruvate  (cytosol)
   Genes: cjz:M635_04090

13. UDP-N-acetylmuramate:NADP+ oxidoreductase, EC 1.1.1.158, 1.3.1.98
   UDP-MurNAc + NAD ⇌ NADH + H+ + UDP-N-acetylglucosamine enolpyruvate  (cytosol)
   Genes: cjz:M635_04090

14. UDP-N-acetyl-D-glucosamine 2-epimerase, EC 5.1.3.14
   UDP-N-acetylglucosamine ⇌ UDP-N-acetyl-D-mannosamine  (cytosol)
   Genes: gka:GK3126

15. chitobiose N-acetylglucosaminohydrolase, EC 3.2.1.52
   Chitobiose + H2O ⇌ 2 N-Acetyl-beta-D-glucosamine  (cytosol)
   Genes: gdj:Gdia_1396

16. acetyl-CoA:UDP-4-amino-4,6-dideoxy-N-acetyl-beta-L-altrosamine 4-N-acetyltransferase, EC 2.3.1.-, 2.3.1.202
   Acetyl-CoA + UDP-2-acetamido-4-amino-2,4,6-trideoxy-beta-L-altrose → CoA + H+ + UDP-2,4-bis(acetamido)-2,4,6-trideoxy-beta-L-altropyranose  (cytosol)
   Genes: cjj:CJJ81176_1330

17. UDP-2,4-bis(acetamido)-2,4,6-trideoxy-beta-L-altropyranose hydrolase, EC 3.6.1.57
   UDP-2,4-bis(acetamido)-2,4,6-trideoxy-beta-L-altropyranose + H2O ⇌ 2,4-Bis(acetamido)-2,4,6-trideoxy-beta-L-altropyranose + UDP  (cytosol)
   Genes: cjj:CJJ81176_1329

18. phosphoenolpyruvate:2,4-bis(acetylamino)-2,4,6-trideoxy-beta-L-altropyranose transferase (phosphate-hydrolysing, 2,7-acetylamino-transfering, 2-carboxy-2-oxoethyl-forming), EC 2.5.1.97
   2,4-Bis(acetamido)-2,4,6-trideoxy-beta-L-altropyranose + H2O + Phosphoenolpyruvate → 5,7-Bis(acetylamino)-3,5,7,9-tetradeoxy-L-glycero-alpha-L-manno-2-nonulopyranosonic acid + Phosphate  (cytosol)
   Genes: cjr:CJE1512

19. CTP:pseudaminate cytidylyltransferase, EC 2.7.7.81
   CTP + 5,7-Bis(acetylamino)-3,5,7,9-tetradeoxy-L-glycero-alpha-L-manno-2-nonulopyranosonic acid → CMP-5,7-diacetamido-3,5,7,9-tetradeoxy-L-glycero-alpha-L-manno-non-2-ulopyranosonate + PPi + H+  (cytosol)
   Genes: cje:Cj1311

Genes: cje:Cj1293, samy:DB32_004138, cje:Cj0858c, esl:O3K_09230, cjw:PJ18_05655, cji:CJSA_1085, cje:Cj1143, cjr:CJE1512, cje:Cj1311, cjl:PJ17_03970, cjn:ICDCCJ07001_328, gka:GK3126, cjz:M635_04090, gdj:Gdia_1396, hpak:JT17_03390, arg:QT11_C0001G0506, psyt:DSAG12_01861, cje:Cj1294, cjj:CJJ81176_1329, cjj:CJJ81176_1330